One subsystem of GCA_900537995.1 (dienerlab/2026_strain_course), a genome-scale metabolic model of an organism or community that the file does not name: 3 reactions and 7 genes.

- H2O + ATP => Phosphate + H+ + ADP in the cytosol. ATP phosphohydrolase (protein-secreting) (EC 7.1.2.2), encoded by LR027880_1_1022 or LR027880_1_191 or LR027880_1_3864 or LR027880_1_1713 or LR027880_1_2963 or LR027880_1_3373 or LR027880_1_774.
- Phosphate [cytosol] + ADP [cytosol] + 4 H+ [extracellular space] => H2O [cytosol] + 3 H+ [cytosol] + ATP [cytosol]. F(1)-ATPase (EC 7.1.2.2), encoded by LR027880_1_1022 or LR027880_1_191 or LR027880_1_3864.
- H2O [cytosol] + 2 H+ [cytosol] + ATP [cytosol] => Phosphate [cytosol] + ADP [cytosol] + 3 H+ [extracellular space]. ATP synthase (three protons for one ATP) (EC 7.1.2.2), encoded by LR027880_1_1022 or LR027880_1_191 or LR027880_1_3864.

Genes: LR027880_1_1022, LR027880_1_191, LR027880_1_3864, LR027880_1_1713, LR027880_1_2963, LR027880_1_3373, LR027880_1_774

Subsystem: ATP biosynthesis